Cardiolipin Biosynthesis CL(18:2(9Z,12Z)/22:5(7Z,10Z,13Z,16Z,19Z)/14:0/20:5(5Z,8Z,11Z,14Z,17Z)) (SMP0296769)

Organism: Mus musculus
Category: Metabolite Pathway / Metabolic

Description:
Cardiolipin (CL) is an important component of the inner mitochondrial membrane where it constitutes about 20% of the total lipid composition. It is essential for the optimal function of numerous enzymes that are involved in mitochondrial energy metabolism (Wikipedia). Cardiolipin biosynthesis occurs mainly in the mitochondria, but there also exists an alternative synthesis route for CDP-diacylglycerol that takes place in the endoplasmic reticulum. This second route may supplement this pathway. All membrane-localized enzymes are coloured dark green in the image. First, dihydroxyacetone phosphate (or glycerone phosphate) from glycolysis is used by the cytosolic enzyme glycerol-3-phosphate dehydrogenase [NAD(+)] to synthesize sn-glycerol 3-phosphate. Second, the mitochondrial outer membrane enzyme glycerol-3-phosphate acyltransferase esterifies an acyl-group to the sn-1 position of sn-glycerol 3-phosphate to form 1-acyl-sn-glycerol 3-phosphate (lysophosphatidic acid or LPA). Third, the enzyme 1-acyl-sn-glycerol-3-phosphate acyltransferase converts LPA into phosphatidic acid (PA or 1,2-diacyl-sn-glycerol 3-phosphate) by esterifying an acyl-group to the sn-2 position of the glycerol backbone. PA is then transferred to the inner mitochondrial membrane to continue cardiolipin synthesis. Fourth, magnesium-dependent phosphatidate cytidylyltransferase catalyzes the conversion of PA into CDP-diacylglycerol. Fifth, CDP-diacylglycerol--glycerol-3-phosphate 3-phosphatidyltransferase synthesizes phosphatidylglycerophosphate (PGP). Sixth, phosphatidylglycerophosphatase and protein-tyrosine phosphatase dephosphorylates PGP to form phosphatidylglycerol (PG). Last, cardiolipin synthase catalyzes the synthesis of cardiolipin by transferring a phosphatidyl group from a second CDP-diacylglycerol to PG. It requires a divalent metal cation cofactor.

Reactions among these elements:
1. Dihydroxyacetone phosphate + NADH => Glycerol 3-phosphate + NAD; catalyst: Glycerol-3-phosphate dehydrogenase [NAD(+)], cytoplasmic (Gpd1)
2. Linoleoyl-CoA + Glycerol 3-phosphate => Coenzyme A + LysoPA(18:2(9Z,12Z)/0:0); catalyst: Glycerol-3-phosphate acyltransferase (Gpam), glycerol-3-phosphate acyltransferase
3. LysoPA(18:2(9Z,12Z)/0:0) + Clupanodonoyl-CoA => PA(18:2(9Z,12Z)/22:5(7Z,10Z,13Z,16Z,19Z)) + Coenzyme A; catalyst: 1-Acyl-sn-glycerol-3-phosphate acyltransferase epsilon (Agpat5)
4. Cytidine triphosphate + PA(18:2(9Z,12Z)/22:5(7Z,10Z,13Z,16Z,19Z)) => Pyrophosphate + CDP-DG(18:2(9Z,12Z)/22:5(7Z,10Z,13Z,16Z,19Z)); catalyst: Phosphatidate cytidylyltransferase 2 (Cds2)
5. CDP-DG(18:2(9Z,12Z)/22:5(7Z,10Z,13Z,16Z,19Z)) + Glycerol 3-phosphate => PGP(18:2(9Z,12Z)/22:5(7Z,10Z,13Z,16Z,19Z)) + Cytidine monophosphate; catalyst: CDP-diacylglycerol--glycerol-3-phosphate 3-phosphatidyltransferase, mitochondrial (Pgs1)

Proteins:
Glycerol-3-phosphate dehydrogenase [NAD(+)], cytoplasmic (Gpd1, P13707); Glycerol-3-phosphate dehydrogenase [NAD(+)], cytoplasmic (Gpd1, Q5DTS5); 1-Acyl-sn-glycerol-3-phosphate acyltransferase epsilon (Agpat5, Q9D1E8); 1-acyl-sn-glycerol-3-phosphate acyltransferase epsilon (Agpat5, Q8CGN6); Phosphatidate cytidylyltransferase 2 (Cds2, Q99L43); Phosphatidate cytidylyltransferase 2 (Cds2, Q6NSU1); CDP-diacylglycerol--glycerol-3-phosphate 3-phosphatidyltransferase, mitochondrial (Pgs1, Q8BHF7); CDP-diacylglycerol--glycerol-3-phosphate 3-phosphatidyltransferase, mitochondrial (Pgs1, Q8R4R7); Phosphatidylglycerophosphatase and protein-tyrosine phosphatase 1 (Ptpmt1, Q66GT5); Phosphatidylglycerophosphatase and protein-tyrosine phosphatase 1 (Ptpmt1, Q9D622); Glycerol-3-phosphate acyltransferase; Cardiolipin synthase

Genes in the diagram:
Gpam, Crls1

Metabolites:
CDP-DG(14:0/20:5(5Z,8Z,11Z,14Z,17Z)); CDP-DG(18:2(9Z,12Z)/22:5(7Z,10Z,13Z,16Z,19Z)); Clupanodonoyl-CoA; Coenzyme A; Cytidine monophosphate; Cytidine triphosphate; Dihydroxyacetone phosphate; Glycerol 3-phosphate; Hydrogen Ion; Linoleoyl-CoA; LysoPA(18:2(9Z,12Z)/0:0); NAD; NADH; PA(18:2(9Z,12Z)/22:5(7Z,10Z,13Z,16Z,19Z)); PG(16:0/16:0); PGP(18:2(9Z,12Z)/22:5(7Z,10Z,13Z,16Z,19Z)); Phosphate; Pyrophosphate; Water

References:
PMID 3027100, PMID 3755721, PMID 3015943, PMID 1721057, PMID 16682971, PMID 16141072